One subsystem of The Consensus Genome-Scale Metabolic Model of Yeast (SandraCastilloPriego/CarveFungi), a genome-scale metabolic model of Saccharomyces cerevisiae S288C: 41 reactions and 3 genes.

1. diglyceride (1-16:0, 2-16:1) transport, ER membrane-Golgi membrane
   diglyceride (1-16:0, 2-16:1) [endoplasmic reticulum membrane] <=> diglyceride (1-16:0, 2-16:1) [Golgi membrane]

2. diglyceride (1-16:1, 2-16:1) transport, ER membrane-Golgi membrane
   diglyceride (1-16:1, 2-16:1) [endoplasmic reticulum membrane] <=> diglyceride (1-16:1, 2-16:1) [Golgi membrane]

3. diglyceride (1-18:0, 2-16:1) transport, ER membrane-Golgi membrane
   diglyceride (1-18:0, 2-16:1) [endoplasmic reticulum membrane] <=> diglyceride (1-18:0, 2-16:1) [Golgi membrane]

4. diglyceride (1-18:1, 2-16:1) transport, ER membrane-Golgi membrane
   diglyceride (1-18:1, 2-16:1) [endoplasmic reticulum membrane] <=> diglyceride (1-18:1, 2-16:1) [Golgi membrane]

5. diglyceride (1-16:0, 2-18:1) transport, ER membrane-Golgi membrane
   diglyceride (1-16:0, 2-18:1) [endoplasmic reticulum membrane] <=> diglyceride (1-16:0, 2-18:1) [Golgi membrane]

6. diglyceride (1-16:1, 2-18:1) transport, ER membrane-Golgi membrane
   diglyceride (1-16:1, 2-18:1) [endoplasmic reticulum membrane] <=> diglyceride (1-16:1, 2-18:1) [Golgi membrane]

7. diglyceride (1-18:0, 2-18:1) transport, ER membrane-Golgi membrane
   diglyceride (1-18:0, 2-18:1) [endoplasmic reticulum membrane] <=> diglyceride (1-18:0, 2-18:1) [Golgi membrane]

8. diglyceride (1-18:1, 2-18:1) transport, ER membrane-Golgi membrane
   diglyceride (1-18:1, 2-18:1) [endoplasmic reticulum membrane] <=> diglyceride (1-18:1, 2-18:1) [Golgi membrane]

9. phosphatidate (1-16:0, 2-16:1) transport, ER membrane-Golgi membrane
   phosphatidate (1-16:0, 2-16:1) [endoplasmic reticulum membrane] <=> phosphatidate (1-16:0, 2-16:1) [Golgi membrane]

10. phosphatidate (1-16:1, 2-16:1) transport, ER membrane-Golgi membrane
   phosphatidate (1-16:1, 2-16:1) [endoplasmic reticulum membrane] <=> phosphatidate (1-16:1, 2-16:1) [Golgi membrane]

11. phosphatidate (1-18:0, 2-16:1) transport, ER membrane-Golgi membrane
   phosphatidate (1-18:0, 2-16:1) [endoplasmic reticulum membrane] <=> phosphatidate (1-18:0, 2-16:1) [Golgi membrane]

12. phosphatidate (1-18:1, 2-16:1) transport, ER membrane-Golgi membrane
   phosphatidate (1-18:1, 2-16:1) [endoplasmic reticulum membrane] <=> phosphatidate (1-18:1, 2-16:1) [Golgi membrane]

13. phosphatidate (1-16:0, 2-18:1) transport, ER membrane-Golgi membrane
   phosphatidate (1-16:0, 2-18:1) [endoplasmic reticulum membrane] <=> phosphatidate (1-16:0, 2-18:1) [Golgi membrane]

14. phosphatidate (1-16:1, 2-18:1) transport, ER membrane-Golgi membrane
   phosphatidate (1-16:1, 2-18:1) [endoplasmic reticulum membrane] <=> phosphatidate (1-16:1, 2-18:1) [Golgi membrane]

15. phosphatidate (1-18:0, 2-18:1) transport, ER membrane-Golgi membrane
   phosphatidate (1-18:0, 2-18:1) [endoplasmic reticulum membrane] <=> phosphatidate (1-18:0, 2-18:1) [Golgi membrane]

16. phosphatidate (1-18:1, 2-18:1) transport, ER membrane-Golgi membrane
   phosphatidate (1-18:1, 2-18:1) [endoplasmic reticulum membrane] <=> phosphatidate (1-18:1, 2-18:1) [Golgi membrane]

17. 1-phosphatidyl-1D-myo-inositol (1-16:0, 2-16:1) transport, ER membrane-Golgi membrane
   1-phosphatidyl-1D-myo-inositol (1-16:0, 2-16:1) [endoplasmic reticulum membrane] <=> 1-phosphatidyl-1D-myo-inositol (1-16:0, 2-16:1) [Golgi membrane]

18. 1-phosphatidyl-1D-myo-inositol (1-16:1, 2-16:1) transport, ER membrane-Golgi membrane
   1-phosphatidyl-1D-myo-inositol (1-16:1, 2-16:1) [endoplasmic reticulum membrane] <=> 1-phosphatidyl-1D-myo-inositol (1-16:1, 2-16:1) [Golgi membrane]

19. 1-phosphatidyl-1D-myo-inositol (1-18:0, 2-16:1) transport, ER membrane-Golgi membrane
   1-phosphatidyl-1D-myo-inositol (1-18:0, 2-16:1) [endoplasmic reticulum membrane] <=> 1-phosphatidyl-1D-myo-inositol (1-18:0, 2-16:1) [Golgi membrane]

20. 1-phosphatidyl-1D-myo-inositol (1-18:1, 2-16:1) transport, ER membrane-Golgi membrane
   1-phosphatidyl-1D-myo-inositol (1-18:1, 2-16:1) [endoplasmic reticulum membrane] <=> 1-phosphatidyl-1D-myo-inositol (1-18:1, 2-16:1) [Golgi membrane]

21. 1-phosphatidyl-1D-myo-inositol (1-16:0, 2-18:1) transport, ER membrane-Golgi membrane
   1-phosphatidyl-1D-myo-inositol (1-16:0, 2-18:1) [endoplasmic reticulum membrane] <=> 1-phosphatidyl-1D-myo-inositol (1-16:0, 2-18:1) [Golgi membrane]

22. 1-phosphatidyl-1D-myo-inositol (1-16:1, 2-18:1) transport, ER membrane-Golgi membrane
   1-phosphatidyl-1D-myo-inositol (1-16:1, 2-18:1) [endoplasmic reticulum membrane] <=> 1-phosphatidyl-1D-myo-inositol (1-16:1, 2-18:1) [Golgi membrane]

23. 1-phosphatidyl-1D-myo-inositol (1-18:0, 2-18:1) transport, ER membrane-Golgi membrane
   1-phosphatidyl-1D-myo-inositol (1-18:0, 2-18:1) [endoplasmic reticulum membrane] <=> 1-phosphatidyl-1D-myo-inositol (1-18:0, 2-18:1) [Golgi membrane]

24. 1-phosphatidyl-1D-myo-inositol (1-18:1, 2-18:1) transport, ER membrane-Golgi membrane
   1-phosphatidyl-1D-myo-inositol (1-18:1, 2-18:1) [endoplasmic reticulum membrane] <=> 1-phosphatidyl-1D-myo-inositol (1-18:1, 2-18:1) [Golgi membrane]

25. phosphatidyl-L-serine (1-16:0, 2-16:1) transport, ER membrane-Golgi membrane
   phosphatidyl-L-serine (1-16:0, 2-16:1) [endoplasmic reticulum membrane] <=> phosphatidyl-L-serine (1-16:0, 2-16:1) [Golgi membrane]
   Genes: NEO1 or DNF3

26. phosphatidyl-L-serine (1-16:1, 2-16:1) transport, ER membrane-Golgi membrane
   phosphatidyl-L-serine (1-16:1, 2-16:1) [endoplasmic reticulum membrane] <=> phosphatidyl-L-serine (1-16:1, 2-16:1) [Golgi membrane]
   Genes: NEO1 or DNF3

27. phosphatidyl-L-serine (1-18:0, 2-16:1) transport, ER membrane-Golgi membrane
   phosphatidyl-L-serine (1-18:0, 2-16:1) [endoplasmic reticulum membrane] <=> phosphatidyl-L-serine (1-18:0, 2-16:1) [Golgi membrane]
   Genes: NEO1 or DNF3

28. phosphatidyl-L-serine (1-18:1, 2-16:1) transport, ER membrane-Golgi membrane
   phosphatidyl-L-serine (1-18:1, 2-16:1) [endoplasmic reticulum membrane] <=> phosphatidyl-L-serine (1-18:1, 2-16:1) [Golgi membrane]
   Genes: NEO1 or DNF3

29. phosphatidyl-L-serine (1-16:0, 2-18:1) transport, ER membrane-Golgi membrane
   phosphatidyl-L-serine (1-16:0, 2-18:1) [endoplasmic reticulum membrane] <=> phosphatidyl-L-serine (1-16:0, 2-18:1) [Golgi membrane]
   Genes: NEO1 or DNF3

30. phosphatidyl-L-serine (1-16:1, 2-18:1) transport, ER membrane-Golgi membrane
   phosphatidyl-L-serine (1-16:1, 2-18:1) [endoplasmic reticulum membrane] <=> phosphatidyl-L-serine (1-16:1, 2-18:1) [Golgi membrane]
   Genes: NEO1 or DNF3

31. phosphatidyl-L-serine (1-18:0, 2-18:1) transport, ER membrane-Golgi membrane
   phosphatidyl-L-serine (1-18:0, 2-18:1) [endoplasmic reticulum membrane] <=> phosphatidyl-L-serine (1-18:0, 2-18:1) [Golgi membrane]
   Genes: NEO1 or DNF3

32. phosphatidyl-L-serine (1-18:1, 2-18:1) transport, ER membrane-Golgi membrane
   phosphatidyl-L-serine (1-18:1, 2-18:1) [endoplasmic reticulum membrane] <=> phosphatidyl-L-serine (1-18:1, 2-18:1) [Golgi membrane]
   Genes: NEO1 or DNF3

33. phosphatidylethanolamine (1-16:0, 2-16:1) transport, Golgi membrane-ER membrane
   phosphatidylethanolamine (1-16:0, 2-16:1) [Golgi membrane] <=> phosphatidylethanolamine (1-16:0, 2-16:1) [endoplasmic reticulum membrane]
   Genes: DRS2

34. phosphatidylethanolamine (1-16:1, 2-16:1) transport, Golgi membrane-ER membrane
   phosphatidylethanolamine (1-16:1, 2-16:1) [Golgi membrane] <=> phosphatidylethanolamine (1-16:1, 2-16:1) [endoplasmic reticulum membrane]
   Genes: DRS2

35. phosphatidylethanolamine (1-18:0, 2-16:1) transport, Golgi membrane-ER membrane
   phosphatidylethanolamine (1-18:0, 2-16:1) [Golgi membrane] <=> phosphatidylethanolamine (1-18:0, 2-16:1) [endoplasmic reticulum membrane]
   Genes: DRS2

36. phosphatidylethanolamine (1-18:1, 2-16:1) transport, Golgi membrane-ER membrane
   phosphatidylethanolamine (1-18:1, 2-16:1) [Golgi membrane] <=> phosphatidylethanolamine (1-18:1, 2-16:1) [endoplasmic reticulum membrane]
   Genes: DRS2

37. phosphatidylethanolamine (1-16:0, 2-18:1) transport, Golgi membrane-ER membrane
   phosphatidylethanolamine (1-16:0, 2-18:1) [Golgi membrane] <=> phosphatidylethanolamine (1-16:0, 2-18:1) [endoplasmic reticulum membrane]
   Genes: DRS2

38. phosphatidylethanolamine (1-16:1, 2-18:1) transport, Golgi membrane-ER membrane
   phosphatidylethanolamine (1-16:1, 2-18:1) [Golgi membrane] <=> phosphatidylethanolamine (1-16:1, 2-18:1) [endoplasmic reticulum membrane]
   Genes: DRS2

39. phosphatidylethanolamine (1-18:0, 2-18:1) transport, Golgi membrane-ER membrane
   phosphatidylethanolamine (1-18:0, 2-18:1) [Golgi membrane] <=> phosphatidylethanolamine (1-18:0, 2-18:1) [endoplasmic reticulum membrane]
   Genes: DRS2

40. phosphatidylethanolamine (1-18:1, 2-18:1) transport, Golgi membrane-ER membrane
   phosphatidylethanolamine (1-18:1, 2-18:1) [Golgi membrane] <=> phosphatidylethanolamine (1-18:1, 2-18:1) [endoplasmic reticulum membrane]
   Genes: DRS2

41. Probable phospholipid-transporting ATPase DNF3 (EC 3.6.3.1) (Aminophospholipid translocase) (APT) (Phospholipid translocase) (PLT)
   H2O [endoplasmic reticulum membrane] + ATP [endoplasmic reticulum membrane] + phospholipid [endoplasmic reticulum membrane] => H+ [endoplasmic reticulum membrane] + phosphate [endoplasmic reticulum membrane] + phospholipid [Golgi membrane] + ADP [endoplasmic reticulum membrane]
   Genes: DNF3
   Note: added after new annotation (PR #142)

Genes: NEO1, DNF3, DRS2

Subsystem: Transport [erm, gm]